1427374.3 (emmamglass/Bacterial_Pathogens_GENRE_Database): Benzoate degradation
Organism: Streptococcus agalactiae CNCTC 10/84
7 reactions and 7 genes.
The model file names no subsystems; reactions are grouped by the subsystem or pathway that their identifiers have in BiGG, VMH, KEGG or MetaCyc, so a group may be only a fragment of its pathway.
Gene identifiers with a prefix, such as sag:SAG0425, appear to be sequence matches in KEGG and can belong to other species.

- 4-Carboxymuconolactone + H+ => 3-oxoadipate-enol-lactone + CO2 in the cytosol. 4-Carboxymuconolactone carboxy-lyase (EC 4.1.1.44), encoded by sag:SAG0425 or byl:A4V09_10745.
- 3-oxoadipate-enol-lactone + H2O <=> 3-Oxoadipate + H+ in the cytosol. 4-Carboxymethylbut-3-en-4-olide enol-lactonohydrolase (EC 3.1.1.24), encoded by pig:EGT29_27580.
- Catechol + O2 => 2-Hydroxymuconic semialdehyde + H+ in the cytosol. Catechol:oxygen 2,3-oxidoreductase(decyclizing) (EC 1.13.11.2), encoded by emu:EMQU_2386 or sagn:W903_1984.
- 3-Sulfocatechol + H2O + O2 => Sulfite + 2-Hydroxymuconate + 2 H+ in the cytosol. 2,3-dihydroxybenzenesulfonate 2,3-dioxygenase (EC 1.13.11.2), encoded by emu:EMQU_2386 or sagn:W903_1984.
- 2-Hydroxymuconate <=> 4-Oxalocrotonate in the cytosol. 4-oxalocrotonate tautomerase (EC 5.3.2.-, 5.3.2.6), encoded by sag:SAG1079.
- NADH + O2 + H+ + Benzoate => cis-1,2-dihydroxybenzoate + NAD in the cytosol. benzoate 1,2-dioxygenase (EC 1.14.12.10), encoded by sfd:USDA257_c54430.
- NADPH + O2 + H+ + Benzoate => NADP + cis-1,2-dihydroxybenzoate in the cytosol. rxn03898 (EC 1.14.12.10), encoded by sfd:USDA257_c54430.

Genes: sag:SAG0425, byl:A4V09_10745, emu:EMQU_2386, sagn:W903_1984, pig:EGT29_27580, sag:SAG1079, sfd:USDA257_c54430